Starch and sucrose metabolism in Roseobacter denitrificans (strain ATCC 33942 / OCh 114)
Subsystem of Path2Models BMID000000141474, a genome-scale metabolic model of Roseobacter denitrificans (strain ATCC 33942 / OCh 114). It holds 22 reactions and 25 genes.
The model assigns no subsystems; reactions are grouped by the KEGG pathway of their KEGG reaction, so a group may be only a fragment of its pathway. Arrows are two-way because the pipeline did not curate directions.

- beta-D-fructofuranose 6-phosphate(2-) ⇌ alpha-D-glucose 6-phosphate(2-) in the intracellular. alpha-D-Glucose 6-phosphate ketol-isomerase (EC 5.3.1.9), encoded by RD1_2720 or MetaCyc_GJIZ_2559_MONOMER.
- alpha-D-glucose 6-phosphate(2-) ⇌ alpha-D-glucose 1-phosphate(2-) in the intracellular. alpha-D-Glucose 1-phosphate 1,6-phosphomutase (EC 5.4.2.10, 5.4.2.2, 5.4.2.5, 5.4.2.6, 5.4.2.8), encoded by RD1_2870 or MetaCyc_GJIZ_2702_MONOMER.
- H(+) + diphosphate(3-) + UDP-D-glucose(2-) ⇌ H(+) + UTP (3-) + alpha-D-glucose 1-phosphate(2-) in the intracellular. UTP:alpha-D-glucose-1-phosphate uridylyltransferase (EC 2.7.7.9), encoded by RD1_0374 or MetaCyc_GJIZ_354_MONOMER.
- H2O + UDP-D-glucose(2-) ⇌ 2 H(+) + UMP(2-) + alpha-D-glucose 1-phosphate(2-) in the intracellular. UDP-glucose glucophosphohydrolase (EC 3.6.1.45, 3.6.1.8, 3.6.1.9), encoded by RD1_3133.
- H(+) + ATP + alpha-D-glucose 1-phosphate(2-) ⇌ diphosphate(3-) + ADP-D-glucose in the intracellular. ATP:alpha-D-glucose-1-phosphate adenylyltransferase (EC 2.7.7.27), encoded by RD1_2874 or MetaCyc_GJIZ_2706_MONOMER.
- linear maltodextrin + ADP ⇌ ADP-D-glucose + linear maltodextrin in the intracellular. ADP-glucose:1,4-alpha-D-glucan 4-alpha-D-glucosyltransferase (EC 2.4.1.21), encoded by RD1_2873.
- linear maltodextrin ⇌ starch in the intracellular. 1,4-alpha-D-Glucan:1,4-alpha-D-glucan 6-alpha-D-(1,4-alpha-D-glucano)-transferase (EC 2.4.1.18), encoded by RD1_2875.
- linear maltodextrin + alpha-D-glucose 1-phosphate(2-) ⇌ starch + phosphate in the intracellular. 1,4-alpha-D-Glucan:orthophosphate alpha-D-glucosyltransferase (EC 2.4.1.1), encoded by RD1_2876.
- alpha,alpha-trehalose ⇌ starch in the intracellular. R09995, encoded by RD1_2872.
- maltose ⇌ D-glucopyranose + linear maltodextrin in the intracellular. 1,4-alpha-D-Glucan:1,4-alpha-D-glucan 4-alpha-D-glycosyltransferase (EC 2.4.1.25), encoded by RD1_2871 or RD1_2326.
- sucrose + phosphate ⇌ beta-D-fructofuranose + alpha-D-glucose 1-phosphate(2-) in the intracellular. sucrose:phosphate alpha-D-glucosyltransferase (EC 2.4.1.7), encoded by RD1_3715 or MetaCyc_GJIZ_3503_MONOMER.
- H(+) + ADP + beta-D-fructofuranose 6-phosphate(2-) ⇌ beta-D-fructofuranose + ATP in the intracellular. ATP:D-fructose 6-phosphotransferase (EC 2.7.1.1, 2.7.1.4), encoded by RD1_2877 or MetaCyc_GJIZ_2709_MONOMER.
- sucrose + H2O ⇌ beta-D-fructofuranose + alpha-D-glucose in the intracellular. sucrose alpha-glucohydrolase (EC 3.2.1.20, 3.2.1.21, 3.2.1.22, 3.2.1.26, 3.2.1.48), encoded by RD1_2326.
- H(+) + alpha-D-glucose 6-phosphate(2-) + ADP ⇌ ATP + alpha-D-glucose in the intracellular. ATP:alpha-D-glucose 6-phosphotransferase (EC 2.7.1.1, 2.7.1.2), encoded by RD1_3776.
- H2O + D-glucoside ⇌ a primary alcohol + alpha-D-glucose in the intracellular. D-Glucoside glucohydrolase (EC 3.2.1.21), encoded by RD1_2318.
- maltose + H2O ⇌ 2 alpha-D-glucose in the intracellular. maltose glucohydrolase (EC 3.2.1.20), encoded by RD1_2326 or RD1_2871.
- H2O + alpha-D-glucose 6-phosphate(2-) ⇌ phosphate + alpha-D-glucose in the intracellular. alpha-D-Glucose 6-phosphate phosphohydrolase (EC 3.1.3.9), encoded by RD1_3776.
- H2O + UDP-D-glucose(2-) + 2 NAD(+) ⇌ 3 H(+) + 2 NADH(2-) + UDP-alpha-D-glucuronate(3-) in the intracellular. UDP-glucose:NAD+ 6-oxidoreductase (EC 1.1.1.22), encoded by RD1_B0057 or MetaCyc_GJIZ_1405_MONOMER or MetaCyc_GJIZ_4169_MONOMER.
- UDP-alpha-D-galacturonate ⇌ UDP-alpha-D-glucuronate(3-) in the intracellular. UDP-glucuronate 4-epimerase (EC 5.1.3.6), encoded by RD1_B0043.
- H2O + cellobiose ⇌ 2 beta-D-glucose in the intracellular. cellobiose glucohydrolase (EC 3.2.1.21), encoded by RD1_2318.
- H2O + Cellulose ⇌ beta-D-glucose + Cellulose in the intracellular. 1,4-beta-D-Glucan glucohydrolase (EC 3.2.1.21), encoded by RD1_2318.
- beta-D-glucose 1-phosphate(2-) ⇌ beta-D-glucose 6-phosphate(2-) in the intracellular. beta-D-Glucose 1-phosphate 1,6-phosphomutase (EC 5.4.2.6), no gene assigned.